Path2Models BMID000000141219: Limonene and pinene degradation
Organism: Staphylococcus aureus (strain Mu3 / ATCC 700698)
2 reactions and 4 genes.
The model assigns no subsystems; reactions are grouped by the KEGG pathway of their KEGG reaction, so a group may be only a fragment of its pathway. Arrows are two-way because the pipeline did not curate directions.

- H2O + perillyl aldehyde + NAD(+) ⇌ 2 H(+) + NADH(2-) + perillate in the intracellular. Aldehyde:NAD+ oxidoreductase (EC 1.2.1.3), encoded by SAHV_0166 or SAHV_1905 or SAHV_2106.
- CoA + 2,6-Dimethyl-5-methylene-3-oxo-heptanoyl-CoA ⇌ propionyl-CoA(4-) + 3-Isopropylbut-3-enoyl-CoA in the intracellular. 2,6-Dimethyl-5-methylene-3-oxo-heptanoyl-CoA C-acetyltransferase (EC 2.3.1.-), encoded by SAHV_2539.

Genes: SAHV_0166, SAHV_1905, SAHV_2106, SAHV_2539